# Tyrosine metabolism - Maribacter sp. MJ134
KEGG pathway mare00350
Organism: Maribacter sp. MJ134 (Prokaryotes > Bacteria > Bacteroidota > Maribacter)
The steps and any description are KEGG's general ones. This genome's genes are matched to them by orthology.
Only part of this genome's gene assignments is listed here.
Class: Metabolism > Amino acid metabolism

[Tyrosine degradation, tyrosine => homogentisate (module M00044, partly present)]
1) L-Tyrosine <=> 3-(4-Hydroxyphenyl)pyruvate. L-Tyrosine + 2-Oxoglutarate <=> 3-(4-Hydroxyphenyl)pyruvate + L-Glutamate (R00734, EC 2.6.1.1, 2.6.1.9). Catalysed by aspartate aminotransferase: EJ994_00965, EJ994_01305; histidinol-phosphate aminotransferase: hisC (EJ994_04990), EJ994_05905, EJ994_10910, EJ994_14435, EJ994_16755.
2) 3-(4-Hydroxyphenyl)pyruvate => Homogentisate. 3-(4-Hydroxyphenyl)pyruvate + Oxygen <=> Homogentisate + CO2 (R02521, EC 1.13.11.27). Catalysed by 4-hydroxyphenylpyruvate dioxygenase: hppD (EJ994_16760).
3) Homogentisate => 4-Maleylacetoacetate. Homogentisate + Oxygen <=> 4-Maleylacetoacetate (R02519, EC 1.13.11.5). Catalysed by homogentisate 1,2-dioxygenase: EJ994_16765.
4) 4-Maleylacetoacetate => 4-Fumarylacetoacetate. Reaction R03181.
5) 4-Fumarylacetoacetate => Acetoacetate + Fumarate. Acetoacetate + Fumarate <=> 4-Fumarylacetoacetate + H2O (R01364, EC 3.7.1.2). Catalysed by fumarylacetoacetase: fahA (EJ994_16770).

[Further reactions]
Succinate semialdehyde => Succinate. Succinate semialdehyde + NAD+ + H2O <=> Succinate + NADH + H+ (R00713, EC 1.2.1.16). Catalysed by succinate-semialdehyde dehydrogenase / glutarate-semialdehyde dehydrogenase: EJ994_11250.
Succinate semialdehyde => Succinate. Succinate semialdehyde + NADP+ + H2O <=> Succinate + NADPH + H+ (R00714, EC 1.2.1.16, 1.2.1.79). Catalysed by succinate-semialdehyde dehydrogenase / glutarate-semialdehyde dehydrogenase: EJ994_11250.
